698955.3 (emmamglass/bacterialvaginosis_interactions): Amino sugar and nucleotide sugar metabolism
Organism: Gardnerella vaginalis 55152
11 reactions and 12 genes.
The model file names no subsystems; reactions are grouped by the subsystem or pathway that their identifiers have in BiGG, VMH, KEGG or MetaCyc, so a group may be only a fragment of its pathway.
The model names genes by KEGG entries, such as vig:BKP57_05100. These are probably homologs, not this organism's own genes.

1. chitobiose N-acetylglucosaminohydrolase (rxn15005_c), EC 3.2.1.52
   Chitobiose + H2O ⇌ 2 N-Acetyl-beta-D-glucosamine  (cytosol)
   Genes: vig:BKP57_05100 or acel:acsn021_26320 or gdj:Gdia_1396 or acto:C3V41_11165

2. UDP-N-acetylmuramate:NADP+ oxidoreductase (rxn02285_c), EC 1.1.1.158, 1.3.1.98
   UDP-MurNAc + NADP ⇌ NADPH + H+ + UDP-N-acetylglucosamine enolpyruvate  (cytosol)
   Genes: gvh:HMPREF9231_0227

3. UDP-N-acetylmuramate:NADP+ oxidoreductase (rxn02284_c), EC 1.1.1.158, 1.3.1.98
   UDP-MurNAc + NAD ⇌ NADH + H+ + UDP-N-acetylglucosamine enolpyruvate  (cytosol)
   Genes: gvh:HMPREF9231_0227

4. N-Acetyl-D-glucosamine-6-phosphate amidohydrolase (rxn01484_c), EC 3.5.1.25
   N-Acetyl-D-glucosamine 6-phosphate + H2O ⇌ Acetate + D-Glucosamine phosphate  (cytosol)
   Genes: gvh:HMPREF9231_0061

5. Phosphoglucosamine Mutase (rxn32450_c), EC 5.4.2.10
   D-Glucosamine phosphate ⇌ D-Glucosamine1-phosphate  (cytosol)
   Genes: gvg:HMPREF0421_20430

6. Glucosamine-1-Phosphate N-Acetyltransferase (rxn30020_c), EC 2.3.1.157
   D-Glucosamine1-phosphate + Acetyl-CoA → CoA + H+ + N-Acetyl-D-glucosamine1-phosphate  (cytosol)
   Genes: gvh:HMPREF9231_0599

7. Udp-N-Acetylglucosamine Diphosphorylase (rxn30068_c), EC 2.7.7.23
   N-Acetyl-D-glucosamine1-phosphate + UTP ⇌ PPi + UDP-N-acetylglucosamine  (cytosol)
   Genes: gvh:HMPREF9231_0599

8. Phosphoenolpyruvate:Udp-N-Acetyl-D-Glucosamine 1-Carboxyvinyl-Transferase (rxn00461_c), EC 2.5.1.7
   UDP-N-acetylglucosamine + Phosphoenolpyruvate → UDP-N-acetylglucosamine enolpyruvate + Phosphate  (cytosol)
   Genes: gvh:HMPREF9231_1225

9. D-Glucosamine-6-Phosphate Aminohydrolase (Ketol Isomerizing) (rxn15061_c), EC 3.5.99.6
   H2O + D-Glucosamine phosphate ⇌ NH3 + 6-O-phosphonato-beta-D-fructofuranose  (cytosol)
   Genes: gvh:HMPREF9231_0060

10. Udp-4-Deoxy-4-Formamido-L-Arabinose:Undecaprenyl-Phosphate 4-Deoxy-4-Formamido-L-Arabinosyltransferase (rxn07476_c), EC 2.4.2.-, 2.7.8.30
   UDP-L-Ara4FN + H+ + Undecaprenylphosphate ⇌ Undecaprenyl phosphate alpha-L-Ara4FN + UDP  (cytosol)
   Genes: pmai:CF386_11325

11. N-Acetyl-D-glucosamine 6-phosphate 2-epimerase (rxn01506_c), EC 5.1.3.9
   N-Acetyl-D-glucosamine 6-phosphate ⇌ N-Acetylmannosamine 6-phosphate  (cytosol)
   Genes: gvg:HMPREF0421_20175

Genes: vig:BKP57_05100, acel:acsn021_26320, gdj:Gdia_1396, acto:C3V41_11165, gvh:HMPREF9231_1225, gvh:HMPREF9231_0227, gvh:HMPREF9231_0599, gvg:HMPREF0421_20430, gvh:HMPREF9231_0061, gvh:HMPREF9231_0060, pmai:CF386_11325, gvg:HMPREF0421_20175